One subsystem of AGORA2 Bacillus cereus BDRD ST24, a genome-scale metabolic model of Bacillus cereus BDRD ST24, version 2.01: 10 reactions and 16 genes.

- L-Glutamate 1-semialdehyde <=> 5-Amino-4-oxopentanoate in the cytosol. glutamate-1-semialdehyde aminotransferase (EC 5.4.3.8), encoded by BCERE0012_RS21510 or BCERE0012_RS02355.
- 2 5-Amino-4-oxopentanoate => 2 Water + proton + Porphobilinogen in the cytosol. Porphobilinogen Synthase (EC 4.2.1.24), encoded by BCERE0012_RS21505.
- Water + 4 Porphobilinogen => Hydroxymethylbilane + 4 Ammonium in the cytosol. Hydroxymethylbilane Synthase (EC 2.5.1.61, 4.3.1.8), encoded by BCERE0012_RS21495.
- Hydroxymethylbilane => Water + Uroporphyrinogen III in the cytosol. Uroporphyrinogen-Iii Synthase (EC 4.2.1.75), encoded by (BCERE0012_RS21500 or WP_000992356.1 or BCERE0012_RS10170) or (WP_000598123.1 or BCERE0012_RS10940).
- 4 proton + Uroporphyrinogen III => 4 Carbon dioxide + Coproporphyrinogen III in the cytosol. Uroporphyrinogen Decarboxylase (Uroporphyrinogen Iii) (EC 4.1.1.37), encoded by BCERE0012_RS05105.
- Coproporphyrinogen III + 2 proton + O2 => 2 Carbon dioxide + 2 Water + Protoporphyrinogen IX in the cytosol. Coproporphyrinogen Oxidase (O2 Required) (EC 1.3.3.3), encoded by BCERE0012_RS27110.
- 3 O2 + 2 Protoporphyrinogen IX => 6 Water + 2 Protoporphyrin in the cytosol. protoporphyrin hydrolase (EC 1.3.3.4), encoded by BCERE0012_RS05115 or BCERE0012_RS11055.
- Fe2+ + Protoporphyrin => 2 proton + Protoheme in the cytosol. Ferrochelatase, Cytosol, encoded by BCERE0012_RS05110 or BCERE0012_RS05410.
- Farnesyl diphosphate + Water + Protoheme => Heme O + Diphosphate in the cytosol. Heme O synthase (EC 2.5.1.-), encoded by BCERE0012_RS17790.
- UroporphyrinogenI + 4 proton => 4 Carbon dioxide + Coproporphyrinogen I in the cytosol. uroporphyrinogen decarboxylase (uroporphyrinogen I) (EC 4.1.1.37), encoded by BCERE0012_RS05105.

Genes: BCERE0012_RS27110, BCERE0012_RS05110, BCERE0012_RS05410, BCERE0012_RS21510, BCERE0012_RS02355, BCERE0012_RS17790, BCERE0012_RS21495, BCERE0012_RS21505, BCERE0012_RS05115, BCERE0012_RS11055, BCERE0012_RS21500, WP_000992356.1, BCERE0012_RS10170, WP_000598123.1, BCERE0012_RS10940, BCERE0012_RS05105

Subsystem: Heme synthesis